Path2Models BMID000000140711: Propanoate metabolism
Organism: Salmonella typhimurium (strain SL1344)
26 reactions and 43 genes.
The model assigns no subsystems; reactions are grouped by the KEGG pathway of their KEGG reaction, so a group may be only a fragment of its pathway. Arrows are two-way because the pipeline did not curate directions.

1. Acetyl-CoA:acetyl-CoA C-acetyltransferase (MNXR341_i), EC 2.3.1.16, 2.3.1.9
   CoA + acetoacetyl-CoA(4-) <=> 2 acetyl-CoA(4-)  (intracellular)
   Genes: SL1344_2997
   KEGG R00238

2. 3-Oxopropanoate:NAD+ oxidoreductase (decarboxylating, CoA-acetylating) (MNXR3607_i), EC 1.2.1.-, 1.2.1.18, 1.2.1.27
   CoA + 3-oxopropanoate + NAD(+) <=> NADH(2-) + CO(2) + acetyl-CoA(4-)  (intracellular)
   Genes: SL1344_4354
   KEGG R00705

3. 3-Oxopropanoate:NADP+ oxidoreductase (decarboxylating, CoA-acetylating) (MNXR5704_i), EC 1.2.1.-, 1.2.1.18
   CO(2) + acetyl-CoA(4-) + NADPH <=> CoA + 3-oxopropanoate + NADP(+)  (intracellular)
   Genes: SL1344_4354
   KEGG R00706

4. beta-alanine:2-oxoglutarate aminotransferase (MNXR32735_i), EC 2.6.1.19, 2.6.1.55
   3-oxopropanoate + L-glutamate <=> beta-alanine zwitterion + 2-oxoglutarate  (intracellular)
   Genes: SL1344_2776 or MetaCyc_GH9O_3460_MONOMER
   KEGG R00908

5. L-Alanine:3-oxopropanoate aminotransferase (MNXR738_i), EC 2.6.1.18
   3-oxopropanoate + L-alanine zwitterion <=> beta-alanine zwitterion + pyruvate  (intracellular)
   Genes: SL1344_2776
   KEGG R00907

6. (2S,3R)-3-hydroxybutane-1,2,3-tricarboxylate pyruvate-lyase (succinate-forming) (MNXR3442_i), EC 4.1.3.30
   pyruvate + succinate(2-) <=> (2S,3R)-3-hydroxybutane-1,2,3-tricarboxylate  (intracellular)
   Genes: SL1344_0363 or MetaCyc_GH9O_3222_MONOMER
   KEGG R00409

7. (2S,3R)-3-Hydroxybutane-1,2,3-tricarboxylate hydro-lyase (MNXR3548_i), EC 4.2.1.99
   (2S,3R)-3-hydroxybutane-1,2,3-tricarboxylate <=> (Z)-but-2-ene-1,2,3-tricarboxylate + H2O  (intracellular)
   Genes: SL1344_0159 or MetaCyc_GH9O_196_MONOMER
   KEGG R04425

8. 2-Hydroxybutane-1,2,3-tricarboxylate hydro-lyase (MNXR3440_i), EC 4.2.1.79
   (2R,3S)-2-methylcitrate <=> (Z)-but-2-ene-1,2,3-tricarboxylate + H2O  (intracellular)
   Genes: SL1344_0365
   KEGG R04424

9. 3-oxopropanoate:NADP+ oxidoreductase (CoA-malonylating) (MNXR8994_i), EC 1.2.1.-, 1.2.1.18, 1.2.1.75
   H(+) + malonyl-CoA(5-) + NADPH <=> CoA + 3-oxopropanoate + NADP(+)  (intracellular)
   Genes: SL1344_4354
   KEGG R00740

10. Acetyl-CoA:carbon-dioxide ligase (ADP-forming) (MNXR358_i), EC 6.4.1.2
   H(+) + malonyl-CoA(5-) + ADP + phosphate <=> acetyl-CoA(4-) + ATP + bicarbonate  (intracellular)
   Genes: SL1344_0233 or SL1344_2335 or SL1344_3352 or SL1344_3353
   KEGG R00742

11. (S)-Methylmalonate semialdehyde:NAD+ oxidoreductase (CoA-propanoylating) (MNXR3609_i), EC 1.2.1.27
   CoA + NAD(+) + (S)-methylmalonate semialdehyde <=> NADH(2-) + CO(2) + propionyl-CoA(4-)  (intracellular)
   Genes: SL1344_4354
   KEGG R00935

12. Propane-1,3-diol:NAD+ 1-oxidoreductase (MNXR15038_i), EC 1.1.1.1, 1.1.1.202
   H(+) + NADH(2-) + propanal <=> propan-1-ol + NAD(+)  (intracellular)
   Genes: SL1344_2028 or MetaCyc_GH9O_1491_MONOMER or MetaCyc_GH9O_1728_MONOMER or MetaCyc_GH9O_2684_MONOMER
   KEGG R02377

13. propanal:NAD+ oxidoreductase (CoA-acylating) (MNXR3606_i), EC 1.2.1.10, 1.2.1.27
   H(+) + NADH(2-) + propionyl-CoA(4-) <=> CoA + NAD(+) + propanal  (intracellular)
   Genes: SL1344_2027
   KEGG R09097

14. Propane-1,2-diol:NAD+ oxidoreductase (MNXR15004_i), EC 1.1.1.77
   H(+) + NADH(2-) + (S)-lactaldehyde <=> propane-1,2-diol + NAD(+)  (intracellular)
   Genes: SL1344_2953
   KEGG R02257

15. propane-1,2-diol hydro-lyase (MNXR7633_i), EC 4.2.1.28
   H2O + propanal <=> propane-1,2-diol  (intracellular)
   Genes: SL1344_2016 or SL1344_2017 or SL1344_2018
   KEGG R02376

16. 3-Oxopropanoate:NAD+ oxidoreductase (decarboxylating, CoA-acetylating) (MNXR15324_i), EC 1.2.1.18
   H(+) + NADH(2-) + (R)-methylmalonyl-CoA(5-) <=> CoA + NAD(+) + (S)-methylmalonate semialdehyde  (intracellular)
   Genes: SL1344_4354
   KEGG R03381

17. propanoyl-CoA:phosphate propanoyltransferase (MNXR4501_i), EC 2.3.1.8, 2.3.1.n10
   CoA + propanoyl phosphate <=> propionyl-CoA(4-) + phosphate  (intracellular)
   Genes: SL1344_2307 or SL1344_2023
   KEGG R00921

18. propanoyl-CoA:formate C-propanoyltransferase (MNXR3938_i), EC 2.3.1.54
   formate + propionyl-CoA(4-) <=> CoA + 2-oxobutanoate  (intracellular)
   Genes: SL1344_0819 or SL1344_0910 or SL1344_3213 or SL1344_4063
   KEGG R06987

19. Propionyladenylate:CoA propionyltransferase (MNXR5630_i), EC 6.2.1.1, 6.2.1.17
   H(+) + AMP + propionyl-CoA(4-) <=> CoA + propanoyl-AMP(1-)  (intracellular)
   Genes: SL1344_0366 or SL1344_4211
   KEGG R00926

20. ATP:propanoate adenylyltransferase (MNXR5887_i), EC 2.8.3.1, 6.2.1.1, 6.2.1.17
   H(+) + ATP + propionate <=> diphosphate(3-) + propanoyl-AMP(1-)  (intracellular)
   Genes: SL1344_0366 or SL1344_4211
   KEGG R01354

21. propanoyl-CoA:oxaloacetate C-propanoyltransferase (thioester-hydrolysing, 1-carboxyethyl-forming) (MNXR3444_i), EC 2.3.3.5, 4.1.3.31
   H2O + oxaloacetate + propionyl-CoA(4-) <=> H(+) + (2R,3S)-2-methylcitrate + CoA  (intracellular)
   Genes: SL1344_0364
   KEGG R00931

22. 3-Hydroxypropionyl-CoA hydro-lyase (MNXR4458_i), EC 4.2.1.116, 4.2.1.17
   H2O + acryloyl-CoA(4-) <=> 3-hydroxypropanoyl-CoA(4-)  (intracellular)
   Genes: SL1344_2357 or SL1344_3936 or MetaCyc_GH9O_3218_MONOMER
   KEGG R03045

23. glycerone-phosphate phosphate-lyase (methylglyoxal-forming) (MNXR3520_i), EC 4.2.3.3
   methylglyoxal + phosphate <=> glycerone phosphate  (intracellular)
   Genes: SL1344_1016 or MetaCyc_GH9O_2478_MONOMER
   KEGG R01016

24. ATP:propanoate phosphotransferase (MNXR4375_i), EC 2.7.2.1, 2.7.2.15
   ATP + propionate <=> propanoyl phosphate + ADP  (intracellular)
   Genes: SL1344_3214 or SL1344_2033 or SL1344_2306 or MetaCyc_GH9O_1045_MONOMER or MetaCyc_GH9O_4035_MONOMER
   KEGG R01353

25. Succinate:CoA ligase (ADP-forming) (MNXR4958_i), EC 6.2.1.4, 6.2.1.5
   ADP + phosphate + succinyl-CoA(5-) <=> CoA + succinate(2-) + ATP  (intracellular)
   Genes: SL1344_0720 or SL1344_0721
   KEGG R00405

26. Succinate:CoA ligase (GDP-forming) (MNXR55927_i), EC 6.2.1.4
   H(+) + CoA + succinate(2-) + GTP <=> GDP(2-) + phosphate + succinyl-CoA(5-)  (intracellular)
   Genes: SL1344_0720 or SL1344_0721
   KEGG R00432